Nitrogen cycle - Methylovorus glucosotrophus
KEGG pathway mei01310
Organism: Methylovorus glucosotrophus (Prokaryotes > Bacteria > Betaproteobacteria > Methylovorus)
Genes are placed on KEGG's reference pathway by orthology. The organism may not use every step.
Class: Pathway map

[Assimilatory nitrate reduction, nitrate => ammonia (module M00531, complete in this genome)]
1. Nitrate => Nitrite. Nitrite + Acceptor + H2O <=> Nitrate + Reduced acceptor (R00798, EC 1.7.99.-). Catalysed by assimilatory nitrate reductase catalytic subunit: Msip34_0344.
2. Nitrite => Ammonia. Ammonia + 3 NAD+ + 2 H2O <=> Nitrite + 3 NADH + 3 H+ (R00787, EC 1.7.1.4). Catalysed by nitrite reductase [NAD(P)H] small subunit: Msip34_0345; nitrite reductase [NAD(P)H] large subunit: Msip34_0348. Alternatively: Ammonia + 3 NADP+ + 2 H2O <=> Nitrite + 3 NADPH + 3 H+ (R00789, EC 1.7.1.4). Catalysed by nitrite reductase [NAD(P)H] small subunit: Msip34_0345; nitrite reductase [NAD(P)H] large subunit: Msip34_0348.

[Modules complete in this genome]
Assimilatory nitrate reduction, nitrate => ammonia (M00531)
